Glutamate metabolism in Bacillus thuringiensis serovar huazhongensis BGSC 4BD1
Subsystem of AGORA2 Bacillus thuringiensis serovar huazhongensis BGSC 4BD1, a genome-scale metabolic model of Bacillus thuringiensis serovar huazhongensis BGSC 4BD1, version 2.01. It holds 12 reactions and 15 genes.

reaction | equation | compartment | EC | gene rule | PMID
1-pyrroline-5-carboxylate dehydrogenase | 1-Pyrroline-5-carboxylate + 2 H2O + NAD+ → L-glutamate + H+ + NADH | cytosol | 1.5.1.12 | BTHUR0011_RS01495 | -
Glutamine Synthetase | ATP + L-glutamate + Ammonium → ADP + L-glutamine + H+ + phosphate | cytosol | 6.3.1.2 | 527030.3.5071_18.peg | -
glutaminase | L-glutamine + H2O → L-glutamate + Ammonium | cytosol | 1.4.1.13, 1.4.7.1, 3.5.1.2, 3.5.1.38, 4.3.3.6, 6.3.4.2, 6.3.5.2, 6.3.5.4, 6.3.5.5 | 527030.3.3770.peg or 527030.3.961.peg | -
Glutamate Decarboxylase | L-glutamate + H+ → 4-Aminobutanoate + CO2 | cytosol | 4.1.1.15 | BTHUR0011_RS14710 | -
4-aminobutyrate transaminase | 4-Aminobutanoate + 2-Oxoglutarate → L-glutamate + Succinic semialdehyde | cytosol | 2.6.1.19 | BTHUR0011_RS30160 or BTHUR0011_RS01570 | -
glutamate dehydrogenase (NAD) | L-glutamate + H2O + NAD+ → 2-Oxoglutarate + H+ + NADH + Ammonium | cytosol | 1.4.1.4 | 527030.3.2883_6.peg | -
D-alanine transaminase | 2-Oxoglutarate + D-alanine ⇌ D-Glutamate + Pyruvate | cytosol | 2.6.1.21 | BTHUR0011_RS24890 or BTHUR0011_RS10440 | -
glutamate racemase | D-Glutamate ⇌ L-glutamate | cytosol | 5.1.1.3 | 527030.3.1693.peg or 527030.3.5905.peg | -
glutamate dehydrogenase (NADP) | L-glutamate + H2O + NADP+ ⇌ 2-Oxoglutarate + H+ + NADPH + Ammonium | cytosol | 1.4.1.4 | 527030.3.2883_2.peg | -
L-Glutamate:NADP+ oxidoreductase (transaminating) | 2 L-glutamate + NADP+ ⇌ 2-Oxoglutarate + L-glutamine + H+ + NADPH | cytosol | 1.4.1.13 | unknown gene and BTHUR0011_RS02305 | -
glutamate synthase (NADH2) | 2-Oxoglutarate + L-glutamine + H+ + NADH → 2 L-glutamate + NAD+ | cytosol | 1.4.1.13 | 527030.3.1066_1.peg | -
1-pyrroline-5-carboxylate dehydrogenase | L-Glutamate 5-semialdehyde + H2O + NAD+ → L-glutamate + 2 H+ + NADH | cytosol | 1.5.1.12 | BTHUR0011_RS01495 | -

Genes: BTHUR0011_RS30160, BTHUR0011_RS01570, BTHUR0011_RS24890, BTHUR0011_RS10440, 527030.3.5071_18.peg, BTHUR0011_RS14710, 527030.3.2883_6.peg, 527030.3.2883_2.peg, 527030.3.3770.peg, 527030.3.961.peg, BTHUR0011_RS02305, 527030.3.1693.peg, 527030.3.5905.peg, 527030.3.1066_1.peg, BTHUR0011_RS01495